# Cardiolipin Biosynthesis CL(15:0/a-15:0/i-18:0/20:0) (SMP0222565)

Organism: Homo sapiens
Category: Metabolite Pathway / Metabolic

## Description
Cardiolipin (CL) is an important component of the inner mitochondrial membrane where it constitutes about 20% of the total lipid composition. It is essential for the optimal function of numerous enzymes that are involved in mitochondrial energy metabolism (Wikipedia). Cardiolipin biosynthesis occurs mainly in the mitochondria, but there also exists an alternative synthesis route for CDP-diacylglycerol that takes place in the endoplasmic reticulum. This second route may supplement this pathway. All membrane-localized enzymes are coloured dark green in the image. First, dihydroxyacetone phosphate (or glycerone phosphate) from glycolysis is used by the cytosolic enzyme glycerol-3-phosphate dehydrogenase [NAD(+)] to synthesize sn-glycerol 3-phosphate. Second, the mitochondrial outer membrane enzyme glycerol-3-phosphate acyltransferase esterifies an acyl-group to the sn-1 position of sn-glycerol 3-phosphate to form 1-acyl-sn-glycerol 3-phosphate (lysophosphatidic acid or LPA). Third, the enzyme 1-acyl-sn-glycerol-3-phosphate acyltransferase converts LPA into phosphatidic acid (PA or 1,2-diacyl-sn-glycerol 3-phosphate) by esterifying an acyl-group to the sn-2 position of the glycerol backbone. PA is then transferred to the inner mitochondrial membrane to continue cardiolipin synthesis. Fourth, magnesium-dependent phosphatidate cytidylyltransferase catalyzes the conversion of PA into CDP-diacylglycerol. Fifth, CDP-diacylglycerol--glycerol-3-phosphate 3-phosphatidyltransferase synthesizes phosphatidylglycerophosphate (PGP). Sixth, phosphatidylglycerophosphatase and protein-tyrosine phosphatase dephosphorylates PGP to form phosphatidylglycerol (PG). Last, cardiolipin synthase catalyzes the synthesis of cardiolipin by transferring a phosphatidyl group from a second CDP-diacylglycerol to PG. It requires a divalent metal cation cofactor.

## Proteins
Glycerol-3-phosphate dehydrogenase [NAD(+)], cytoplasmic (GPD1, P21695); 1-Acyl-sn-glycerol-3-phosphate acyltransferase epsilon (AGPAT5, Q9NUQ2); Phosphatidate cytidylyltransferase 2 (CDS2, O95674); CDP-diacylglycerol--glycerol-3-phosphate 3-phosphatidyltransferase, mitochondrial (PGS1, Q32NB8); Phosphatidylglycerophosphatase and protein-tyrosine phosphatase 1 (PTPMT1, Q8WUK0); Cardiolipin synthase (CRLS1, Q9UJA2); Glycerol-3-phosphate acyltransferase

## Genes in the diagram
GPAM

## Metabolites
CDP-DG(15:0/15:0); Coenzyme A; Cytidine monophosphate; Cytidine triphosphate; Dihydroxyacetone phosphate; Glycerol 3-phosphate; Hydrogen Ion; LysoPA(15:0/0:0); NAD; NADH; Oleoyl-CoA; PA(15:0/15:0); PG(16:0/16:0); PGP(15:0/15:0); Phosphate; Pyrophosphate; Tetradecanoyl-CoA ; Water

## Reactions among these elements
1. Dihydroxyacetone phosphate + NADH => Glycerol 3-phosphate + NAD; enzyme: Glycerol-3-phosphate dehydrogenase [NAD(+)], cytoplasmic (GPD1)
2. CDP-DG(15:0/15:0) + Glycerol 3-phosphate => PGP(15:0/15:0) + Cytidine monophosphate; enzyme: CDP-diacylglycerol--glycerol-3-phosphate 3-phosphatidyltransferase, mitochondrial

## References
PMID 16678169, PMID 21173190, PMID 22409430, PMID 18238778, PMID 16460752, PMID 24549054, PMID 7772607, PMID 14702039, PMID 17974005